PlantCoreMetabolism v1.3.0 (lisa-schoenherr/BHAC_C3_C4_model): phosphatidylcholinebiosynthesisII
Organism: an organism or community that the file does not name
3 reactions.

reaction | equation | compartment | EC | gene rule | PMID
RXN_5642_c: RXN-5642:NIL | S-ADENOSYLMETHIONINE + CPD-406 → ADENOSYL-HOMO-CYS + CPD-5441 | cytoplasm | 2.1.1.103 | - | -
RXN_5643_c: RXN-5643:NIL | S-ADENOSYLMETHIONINE + CPD-5441 → 0.06 H+ + ADENOSYL-HOMO-CYS + PHOSPHORYL-CHOLINE | cytoplasm | 2.1.1.103 | - | -
RXN_5781_r: RXN-5781:Diacylglycerol cholinephosphotransferase | 1,2-Diacyl-sn-glycerol [endoplasmic reticulum] + CDP-CHOLINE [mitochondrion] → H+ [mitochondrion] + CMP [mitochondrion] + PHOSPHATIDYL-CHOLINE [endoplasmic reticulum] | several | 2.7.8.2 | - | -